Leptolyngbya_sp.O-77 (paromita98/RECONSTRUCTION-OF-GENOME-SCALE-METABOLIC-MODEL): L-methionine biosynthesis I
Organism: an organism or community that the file does not name
3 reactions and 1 gene.

reaction | equation | compartment | EC | gene rule | PMID
L-Cysteine hydrogen-sulfide-lyase (deaminating; pyruvate-forming) | H2O + L-Cysteine => H+ + Pyruvate + NH3 + H2S | cytosol | 4.4.1.1, 4.4.1.28 | NZ_AP017367_1_1041820_1042749 | -
5-Methyltetrahydropteroyltri-L-glutamate:L-homocysteine S-methyltransferase | Homocysteine + 5-Methyltetrahydropteroyltri-L-glutamate => L-Methionine + Tetrahydropteroyltri-L-glutamate | cytosol | 2.1.1.14 | - | -
5-methyltetrahydropteroyltri-L-glutamate:L-selenohomocysteine Se-methyltransferase | 5-Methyltetrahydropteroyltri-L-glutamate + Selenohomocysteine <=> Tetrahydropteroyltri-L-glutamate + Selenomethionine | cytosol | 2.1.1.14 | - | -